One subsystem of Lactobacillus sp. FMNP02 (Tjmoutinho/Lactobacillus), a genome-scale metabolic model of Lactobacillus sp. FMNP02: 11 reactions and 7 genes.
The model file names no subsystems; reactions are grouped by the subsystem or pathway that their identifiers have in BiGG, VMH, KEGG or MetaCyc, so a group may be only a fragment of its pathway.

- NADP + 5-Methyltetrahydrofolate <=> NADPH + H+ + 5-10-Methylenetetrahydrofolate in the cytosol. 5-methyltetrahydrofolate:NADP+ oxidoreductase (EC 1.5.1.20), encoded by 1590063_._3_._peg_._1783.
- NADP + 5-10-Methylenetetrahydrofolate <=> NADPH + 5-10-Methenyltetrahydrofolate in the cytosol. 5,10-methylenetetrahydrofolate:NADP+ oxidoreductase (EC 1.5.1.5), encoded by 1590063_._3_._peg_._852 and 1590063_._3_._peg_._852.
- H2O + 5-10-Methenyltetrahydrofolate <=> H+ + 10-Formyltetrahydrofolate in the cytosol. 5,10-Methenyltetrahydrofolate 5-hydrolase(decyclizing) (EC 3.5.4.9), encoded by 1590063_._3_._peg_._655 or (1590063_._3_._peg_._852 and 1590063_._3_._peg_._852).
- ATP + Formate + Tetrahydrofolate <=> ADP + Phosphate + 10-Formyltetrahydrofolate in the cytosol. Formate:tetrahydrofolate ligase (ADP-forming) (EC 6.3.4.3), encoded by 1590063_._3_._peg_._655.
- 2 H+ + Tetrahydrofolate + N-Formyl-GAR <=> H2O + 5-10-Methenyltetrahydrofolate + GAR in the cytosol. rxn03005 (EC 2.1.2.2), encoded by 1590063_._3_._peg_._981.
- H2O + 5-10-Methenyltetrahydrofolate <=> H+ + 5-Formyltetrahydrofolate in the cytosol. S-Aminomethyldihydrolipoylprotein:(6S)-tetrahydrofolate aminomethyltransferase (ammonia-forming) (EC 2.1.2.10), encoded by 1590063_._3_._peg_._981.
- L-Glutamate + 5-Formyltetrahydrofolate <=> H+ + Tetrahydrofolate + N-Formyl-L-glutamate in the cytosol. 5-Formyltetrahydrofolate:L-glutamate N-formiminotransferase (EC 2.1.2.5), encoded by 1590063_._3_._peg_._839.
- NADP + Tetrahydrofolate <=> NADPH + H+ + Dihydrofolate in the cytosol. 5,6,7,8-Tetrahydrofolate:NADP+ oxidoreductase (EC 1.5.1.3), encoded by 1590063_._3_._peg_._585.
- NADP + Dihydrofolate <=> NADPH + H+ + Folate in the cytosol. Dihydrofolate:NADP+ oxidoreductase (EC 1.5.1.3), encoded by 1590063_._3_._peg_._585.
- ATP + 5-Formyltetrahydrofolate => ADP + Phosphate + 5-10-Methenyltetrahydrofolate in the cytosol. 5-Formyltetrahydrofolate cyclo-ligase (ADP-forming) (EC 6.3.3.2), encoded by 1590063_._3_._peg_._1656.
- NAD + 5-Methyltetrahydrofolate <=> NADH + H+ + 5-10-Methylenetetrahydrofolate in the cytosol. 5-methyltetrahydrofolate:NAD+ oxidoreductase (EC 1.5.1.20), encoded by 1590063_._3_._peg_._1783.

Genes: 1590063_._3_._peg_._1783, 1590063_._3_._peg_._852, 1590063_._3_._peg_._839, 1590063_._3_._peg_._655, 1590063_._3_._peg_._1656, 1590063_._3_._peg_._981, 1590063_._3_._peg_._585

Subsystem: One carbon pool by folate